Water-water cycle in an organism or community that the file does not name (part 33 of 57)
Subsystem of Model Exported from COBRA Toolbox (emilpaulitz/PCM), a genome-scale metabolic model of an organism or community that the file does not name. It holds 1323 reactions and 61 genes.

755. photosystem II, EC 1.10.3.9
   2 H2O, water [chloroplast] + 4 H+, proton [chloroplast] + 4 Photon [chloroplast] + 2 Plastoquinone-9 [chloroplast] + 0.00851752 prot_G00277 [chloroplast] + 0.00847227 prot_G00279 [chloroplast] + 0.0043989 prot_G00287 [chloroplast] + 0.00585607 prot_G00307 [chloroplast] + 0.00411388 prot_G00566 [chloroplast] + 0.00354605 prot_G00567 [chloroplast] + 0.00334461 prot_G00915 [chloroplast] + 0.00747528 prot_G01159 [chloroplast] + 0.0106272 prot_G01304 [chloroplast] + 0.0170967 prot_G01604 [chloroplast] + 0.0118793 prot_G01643 [chloroplast] + 0.00340117 prot_G01676 [chloroplast] + 0.00884852 prot_G01678 [chloroplast] + 0.0266649 prot_G01705 [chloroplast] + 0.00342562 prot_P56779 [chloroplast] + 0.00150243 prot_P56781 [chloroplast] + 0.0025454 prot_P56782 [chloroplast] + 0.00239724 prot_P56790 [chloroplast] + 0.00163125 prot_P60129 [chloroplast] + 0.00139477 prot_P61839 [chloroplast] + 0.00161446 prot_P62095 [chloroplast] + 0.00152104 prot_P62100 [chloroplast] + 0.00138054 prot_P62109 [chloroplast] + 0.00172321 prot_P62113 [chloroplast] → O2, oxygen [chloroplast] + 4 H+, proton [thylakoidLumen] + 2 Plastoquinol-9 [chloroplast]
   Genes: ATTaz_0_CG10250 and ATTaz_0_CG10360 and ATTaz_0_CG10850 and ATTaz_0_CG10860 and ATTaz_0_CG11200 and ATTaz_0_1G15460 and ATTaz_0_1G42060 and ATTaz_0_1G59500 and ATTaz_0_1G70150 and ATTaz_0_2G13910 and ATTaz_0_2G29660 and ATTaz_0_3G30370 and ATTaz_0_4G14310 and ATTaz_0_5G64940 and AtCg00070 and AtCg00080 and AtCg00220 and AtCg00300 and AtCg00550 and AtCg00560 and AtCg00570 and AtCg00580 and AtCg00690 and AtCg00700

756. photosystem II, EC 1.10.3.9
   2 H2O, water [chloroplast] + 4 H+, proton [chloroplast] + 4 Photon [chloroplast] + 2 Plastoquinone-9 [chloroplast] + 0.00851752 prot_G00277 [chloroplast] + 0.00847227 prot_G00279 [chloroplast] + 0.0043989 prot_G00287 [chloroplast] + 0.00585607 prot_G00307 [chloroplast] + 0.00411388 prot_G00566 [chloroplast] + 0.00354605 prot_G00567 [chloroplast] + 0.00334461 prot_G00915 [chloroplast] + 0.00747528 prot_G01159 [chloroplast] + 0.0106272 prot_G01304 [chloroplast] + 0.00340117 prot_G01583 [chloroplast] + 0.0170967 prot_G01597 [chloroplast] + 0.0118793 prot_G01643 [chloroplast] + 0.0266649 prot_G01705 [chloroplast] + 0.0114665 prot_G01724 [chloroplast] + 0.00342562 prot_P56779 [chloroplast] + 0.00150243 prot_P56781 [chloroplast] + 0.0025454 prot_P56782 [chloroplast] + 0.00239724 prot_P56790 [chloroplast] + 0.00163125 prot_P60129 [chloroplast] + 0.00139477 prot_P61839 [chloroplast] + 0.00161446 prot_P62095 [chloroplast] + 0.00152104 prot_P62100 [chloroplast] + 0.00138054 prot_P62109 [chloroplast] + 0.00172321 prot_P62113 [chloroplast] → O2, oxygen [chloroplast] + 4 H+, proton [thylakoidLumen] + 2 Plastoquinol-9 [chloroplast]
   Genes: ATTaz_0_CG10310 and ATTaz_0_CG10360 and ATTaz_0_CG10560 and ATTaz_0_CG11080 and ATTaz_0_CG11200 and ATTaz_0_1G15460 and ATTaz_0_1G42060 and ATTaz_0_1G59500 and ATTaz_0_1G70150 and ATTaz_0_2G13910 and ATTaz_0_2G29660 and ATTaz_0_3G30370 and ATTaz_0_4G14310 and ATTaz_0_5G64940 and AtCg00070 and AtCg00080 and AtCg00220 and AtCg00300 and AtCg00550 and AtCg00560 and AtCg00570 and AtCg00580 and AtCg00690 and AtCg00700

757. photosystem II, EC 1.10.3.9
   2 H2O, water [chloroplast] + 4 H+, proton [chloroplast] + 4 Photon [chloroplast] + 2 Plastoquinone-9 [chloroplast] + 0.00851752 prot_G00277 [chloroplast] + 0.00847227 prot_G00279 [chloroplast] + 0.0043989 prot_G00287 [chloroplast] + 0.00585607 prot_G00307 [chloroplast] + 0.00411388 prot_G00566 [chloroplast] + 0.00354605 prot_G00567 [chloroplast] + 0.00334461 prot_G00915 [chloroplast] + 0.00747528 prot_G01159 [chloroplast] + 0.0106272 prot_G01304 [chloroplast] + 0.00340117 prot_G01626 [chloroplast] + 0.0118793 prot_G01643 [chloroplast] + 0.00884852 prot_G01678 [chloroplast] + 0.0266649 prot_G01705 [chloroplast] + 0.0170967 prot_G01706 [chloroplast] + 0.00342562 prot_P56779 [chloroplast] + 0.00150243 prot_P56781 [chloroplast] + 0.0025454 prot_P56782 [chloroplast] + 0.00239724 prot_P56790 [chloroplast] + 0.00163125 prot_P60129 [chloroplast] + 0.00139477 prot_P61839 [chloroplast] + 0.00161446 prot_P62095 [chloroplast] + 0.00152104 prot_P62100 [chloroplast] + 0.00138054 prot_P62109 [chloroplast] + 0.00172321 prot_P62113 [chloroplast] → O2, oxygen [chloroplast] + 4 H+, proton [thylakoidLumen] + 2 Plastoquinol-9 [chloroplast]
   Genes: ATTaz_0_CG10250 and ATTaz_0_CG10360 and ATTaz_0_CG10710 and ATTaz_0_CG10990 and ATTaz_0_CG11200 and ATTaz_0_1G15460 and ATTaz_0_1G42060 and ATTaz_0_1G59500 and ATTaz_0_1G70150 and ATTaz_0_2G13910 and ATTaz_0_2G29660 and ATTaz_0_3G30370 and ATTaz_0_4G14310 and ATTaz_0_5G64940 and AtCg00070 and AtCg00080 and AtCg00220 and AtCg00300 and AtCg00550 and AtCg00560 and AtCg00570 and AtCg00580 and AtCg00690 and AtCg00700

758. photosystem II, EC 1.10.3.9
   2 H2O, water [chloroplast] + 4 H+, proton [chloroplast] + 4 Photon [chloroplast] + 2 Plastoquinone-9 [chloroplast] + 0.00851752 prot_G00277 [chloroplast] + 0.00847227 prot_G00279 [chloroplast] + 0.0043989 prot_G00287 [chloroplast] + 0.00585607 prot_G00307 [chloroplast] + 0.00411388 prot_G00566 [chloroplast] + 0.00354605 prot_G00567 [chloroplast] + 0.00334461 prot_G00915 [chloroplast] + 0.00747528 prot_G01159 [chloroplast] + 0.0106272 prot_G01304 [chloroplast] + 0.0170967 prot_G01589 [chloroplast] + 0.0118793 prot_G01643 [chloroplast] + 0.00884852 prot_G01678 [chloroplast] + 0.00340117 prot_G01683 [chloroplast] + 0.0266649 prot_G01705 [chloroplast] + 0.00342562 prot_P56779 [chloroplast] + 0.00150243 prot_P56781 [chloroplast] + 0.0025454 prot_P56782 [chloroplast] + 0.00239724 prot_P56790 [chloroplast] + 0.00163125 prot_P60129 [chloroplast] + 0.00139477 prot_P61839 [chloroplast] + 0.00161446 prot_P62095 [chloroplast] + 0.00152104 prot_P62100 [chloroplast] + 0.00138054 prot_P62109 [chloroplast] + 0.00172321 prot_P62113 [chloroplast] → O2, oxygen [chloroplast] + 4 H+, proton [thylakoidLumen] + 2 Plastoquinol-9 [chloroplast]
   Genes: ATTaz_0_CG10250 and ATTaz_0_CG10360 and ATTaz_0_CG10700 and ATTaz_0_CG11000 and ATTaz_0_CG11200 and ATTaz_0_1G15460 and ATTaz_0_1G42060 and ATTaz_0_1G59500 and ATTaz_0_1G70150 and ATTaz_0_2G13910 and ATTaz_0_2G29660 and ATTaz_0_3G30370 and ATTaz_0_4G14310 and ATTaz_0_5G64940 and AtCg00070 and AtCg00080 and AtCg00220 and AtCg00300 and AtCg00550 and AtCg00560 and AtCg00570 and AtCg00580 and AtCg00690 and AtCg00700

759. photosystem II, EC 1.10.3.9
   2 H2O, water [chloroplast] + 4 H+, proton [chloroplast] + 4 Photon [chloroplast] + 2 Plastoquinone-9 [chloroplast] + 0.00851752 prot_G00277 [chloroplast] + 0.00847227 prot_G00279 [chloroplast] + 0.0043989 prot_G00287 [chloroplast] + 0.00585607 prot_G00307 [chloroplast] + 0.00411388 prot_G00566 [chloroplast] + 0.00354605 prot_G00567 [chloroplast] + 0.00334461 prot_G00915 [chloroplast] + 0.00747528 prot_G01159 [chloroplast] + 0.0106272 prot_G01304 [chloroplast] + 0.00340117 prot_G01583 [chloroplast] + 0.0170967 prot_G01597 [chloroplast] + 0.0118793 prot_G01643 [chloroplast] + 0.00884852 prot_G01678 [chloroplast] + 0.0266649 prot_G01705 [chloroplast] + 0.00342562 prot_P56779 [chloroplast] + 0.00150243 prot_P56781 [chloroplast] + 0.0025454 prot_P56782 [chloroplast] + 0.00239724 prot_P56790 [chloroplast] + 0.00163125 prot_P60129 [chloroplast] + 0.00139477 prot_P61839 [chloroplast] + 0.00161446 prot_P62095 [chloroplast] + 0.00152104 prot_P62100 [chloroplast] + 0.00138054 prot_P62109 [chloroplast] + 0.00172321 prot_P62113 [chloroplast] → O2, oxygen [chloroplast] + 4 H+, proton [thylakoidLumen] + 2 Plastoquinol-9 [chloroplast]
   Genes: ATTaz_0_CG10250 and ATTaz_0_CG10360 and ATTaz_0_CG10560 and ATTaz_0_CG11080 and ATTaz_0_CG11200 and ATTaz_0_1G15460 and ATTaz_0_1G42060 and ATTaz_0_1G59500 and ATTaz_0_1G70150 and ATTaz_0_2G13910 and ATTaz_0_2G29660 and ATTaz_0_3G30370 and ATTaz_0_4G14310 and ATTaz_0_5G64940 and AtCg00070 and AtCg00080 and AtCg00220 and AtCg00300 and AtCg00550 and AtCg00560 and AtCg00570 and AtCg00580 and AtCg00690 and AtCg00700

760. photosystem II, EC 1.10.3.9
   2 H2O, water [chloroplast] + 4 H+, proton [chloroplast] + 4 Photon [chloroplast] + 2 Plastoquinone-9 [chloroplast] + 0.00847227 prot_G00279 [chloroplast] + 0.0043989 prot_G00287 [chloroplast] + 0.00585607 prot_G00307 [chloroplast] + 0.00411388 prot_G00566 [chloroplast] + 0.00354605 prot_G00567 [chloroplast] + 0.00863284 prot_G00585 [chloroplast] + 0.00334461 prot_G00915 [chloroplast] + 0.00721216 prot_G01119 [chloroplast] + 0.0106272 prot_G01304 [chloroplast] + 0.00340117 prot_G01583 [chloroplast] + 0.0170967 prot_G01604 [chloroplast] + 0.0118793 prot_G01643 [chloroplast] + 0.00884852 prot_G01678 [chloroplast] + 0.0266649 prot_G01705 [chloroplast] + 0.00342562 prot_P56779 [chloroplast] + 0.00150243 prot_P56781 [chloroplast] + 0.0025454 prot_P56782 [chloroplast] + 0.00239724 prot_P56790 [chloroplast] + 0.00163125 prot_P60129 [chloroplast] + 0.00139477 prot_P61839 [chloroplast] + 0.00161446 prot_P62095 [chloroplast] + 0.00152104 prot_P62100 [chloroplast] + 0.00138054 prot_P62109 [chloroplast] + 0.00172321 prot_P62113 [chloroplast] → O2, oxygen [chloroplast] + 4 H+, proton [thylakoidLumen] + 2 Plastoquinol-9 [chloroplast]
   Genes: ATTaz_0_CG10250 and ATTaz_0_CG10360 and ATTaz_0_CG10850 and ATTaz_0_CG11080 and ATTaz_0_CG11200 and ATTaz_0_1G42060 and ATTaz_0_1G59500 and ATTaz_0_1G70150 and ATTaz_0_2G13910 and ATTaz_0_2G29660 and ATTaz_0_2G29860 and ATTaz_0_3G30370 and ATTaz_0_4G28460 and ATTaz_0_5G64940 and AtCg00070 and AtCg00080 and AtCg00220 and AtCg00300 and AtCg00550 and AtCg00560 and AtCg00570 and AtCg00580 and AtCg00690 and AtCg00700

761. photosystem II, EC 1.10.3.9
   2 H2O, water [chloroplast] + 4 H+, proton [chloroplast] + 4 Photon [chloroplast] + 2 Plastoquinone-9 [chloroplast] + 0.00847227 prot_G00279 [chloroplast] + 0.0043989 prot_G00287 [chloroplast] + 0.00585607 prot_G00307 [chloroplast] + 0.00411388 prot_G00566 [chloroplast] + 0.00354605 prot_G00567 [chloroplast] + 0.00863284 prot_G00585 [chloroplast] + 0.00334461 prot_G00915 [chloroplast] + 0.00721216 prot_G01119 [chloroplast] + 0.0106272 prot_G01304 [chloroplast] + 0.00340117 prot_G01583 [chloroplast] + 0.0118793 prot_G01641 [chloroplast] + 0.00884852 prot_G01678 [chloroplast] + 0.0266649 prot_G01705 [chloroplast] + 0.0170967 prot_G01706 [chloroplast] + 0.00342562 prot_P56779 [chloroplast] + 0.00150243 prot_P56781 [chloroplast] + 0.0025454 prot_P56782 [chloroplast] + 0.00239724 prot_P56790 [chloroplast] + 0.00163125 prot_P60129 [chloroplast] + 0.00139477 prot_P61839 [chloroplast] + 0.00161446 prot_P62095 [chloroplast] + 0.00152104 prot_P62100 [chloroplast] + 0.00138054 prot_P62109 [chloroplast] + 0.00172321 prot_P62113 [chloroplast] → O2, oxygen [chloroplast] + 4 H+, proton [thylakoidLumen] + 2 Plastoquinol-9 [chloroplast]
   Genes: ATTaz_0_CG10050 and ATTaz_0_CG10250 and ATTaz_0_CG10360 and ATTaz_0_CG10990 and ATTaz_0_CG11080 and ATTaz_0_1G42060 and ATTaz_0_1G59500 and ATTaz_0_1G70150 and ATTaz_0_2G13910 and ATTaz_0_2G29660 and ATTaz_0_2G29860 and ATTaz_0_3G30370 and ATTaz_0_4G28460 and ATTaz_0_5G64940 and AtCg00070 and AtCg00080 and AtCg00220 and AtCg00300 and AtCg00550 and AtCg00560 and AtCg00570 and AtCg00580 and AtCg00690 and AtCg00700

762. photosystem II, EC 1.10.3.9
   2 H2O, water [chloroplast] + 4 H+, proton [chloroplast] + 4 Photon [chloroplast] + 2 Plastoquinone-9 [chloroplast] + 0.00851752 prot_G00277 [chloroplast] + 0.00847227 prot_G00279 [chloroplast] + 0.0043989 prot_G00287 [chloroplast] + 0.00585607 prot_G00307 [chloroplast] + 0.00411388 prot_G00566 [chloroplast] + 0.00354605 prot_G00567 [chloroplast] + 0.00334461 prot_G00915 [chloroplast] + 0.00747528 prot_G01159 [chloroplast] + 0.0106272 prot_G01304 [chloroplast] + 0.0170967 prot_G01604 [chloroplast] + 0.00340117 prot_G01626 [chloroplast] + 0.0118793 prot_G01643 [chloroplast] + 0.0266649 prot_G01705 [chloroplast] + 0.0114665 prot_G01724 [chloroplast] + 0.00342562 prot_P56779 [chloroplast] + 0.00150243 prot_P56781 [chloroplast] + 0.0025454 prot_P56782 [chloroplast] + 0.00239724 prot_P56790 [chloroplast] + 0.00163125 prot_P60129 [chloroplast] + 0.00139477 prot_P61839 [chloroplast] + 0.00161446 prot_P62095 [chloroplast] + 0.00152104 prot_P62100 [chloroplast] + 0.00138054 prot_P62109 [chloroplast] + 0.00172321 prot_P62113 [chloroplast] → O2, oxygen [chloroplast] + 4 H+, proton [thylakoidLumen] + 2 Plastoquinol-9 [chloroplast]
   Genes: ATTaz_0_CG10310 and ATTaz_0_CG10360 and ATTaz_0_CG10710 and ATTaz_0_CG10850 and ATTaz_0_CG11200 and ATTaz_0_1G15460 and ATTaz_0_1G42060 and ATTaz_0_1G59500 and ATTaz_0_1G70150 and ATTaz_0_2G13910 and ATTaz_0_2G29660 and ATTaz_0_3G30370 and ATTaz_0_4G14310 and ATTaz_0_5G64940 and AtCg00070 and AtCg00080 and AtCg00220 and AtCg00300 and AtCg00550 and AtCg00560 and AtCg00570 and AtCg00580 and AtCg00690 and AtCg00700

763. photosystem II, EC 1.10.3.9
   2 H2O, water [chloroplast] + 4 H+, proton [chloroplast] + 4 Photon [chloroplast] + 2 Plastoquinone-9 [chloroplast] + 0.00851752 prot_G00277 [chloroplast] + 0.00847227 prot_G00279 [chloroplast] + 0.0043989 prot_G00287 [chloroplast] + 0.00585607 prot_G00307 [chloroplast] + 0.00411388 prot_G00566 [chloroplast] + 0.00354605 prot_G00567 [chloroplast] + 0.00334461 prot_G00915 [chloroplast] + 0.00747528 prot_G01159 [chloroplast] + 0.0106272 prot_G01304 [chloroplast] + 0.0170967 prot_G01589 [chloroplast] + 0.0118793 prot_G01643 [chloroplast] + 0.00340117 prot_G01676 [chloroplast] + 0.0266649 prot_G01705 [chloroplast] + 0.0114665 prot_G01724 [chloroplast] + 0.00342562 prot_P56779 [chloroplast] + 0.00150243 prot_P56781 [chloroplast] + 0.0025454 prot_P56782 [chloroplast] + 0.00239724 prot_P56790 [chloroplast] + 0.00163125 prot_P60129 [chloroplast] + 0.00139477 prot_P61839 [chloroplast] + 0.00161446 prot_P62095 [chloroplast] + 0.00152104 prot_P62100 [chloroplast] + 0.00138054 prot_P62109 [chloroplast] + 0.00172321 prot_P62113 [chloroplast] → O2, oxygen [chloroplast] + 4 H+, proton [thylakoidLumen] + 2 Plastoquinol-9 [chloroplast]
   Genes: ATTaz_0_CG10310 and ATTaz_0_CG10360 and ATTaz_0_CG10700 and ATTaz_0_CG10860 and ATTaz_0_CG11200 and ATTaz_0_1G15460 and ATTaz_0_1G42060 and ATTaz_0_1G59500 and ATTaz_0_1G70150 and ATTaz_0_2G13910 and ATTaz_0_2G29660 and ATTaz_0_3G30370 and ATTaz_0_4G14310 and ATTaz_0_5G64940 and AtCg00070 and AtCg00080 and AtCg00220 and AtCg00300 and AtCg00550 and AtCg00560 and AtCg00570 and AtCg00580 and AtCg00690 and AtCg00700

764. photosystem II, EC 1.10.3.9
   2 H2O, water [chloroplast] + 4 H+, proton [chloroplast] + 4 Photon [chloroplast] + 2 Plastoquinone-9 [chloroplast] + 0.00851752 prot_G00277 [chloroplast] + 0.00847227 prot_G00279 [chloroplast] + 0.0043989 prot_G00287 [chloroplast] + 0.00585607 prot_G00307 [chloroplast] + 0.00411388 prot_G00566 [chloroplast] + 0.00354605 prot_G00567 [chloroplast] + 0.00334461 prot_G00915 [chloroplast] + 0.00747528 prot_G01159 [chloroplast] + 0.0106272 prot_G01304 [chloroplast] + 0.00340117 prot_G01624 [chloroplast] + 0.0118793 prot_G01643 [chloroplast] + 0.0266649 prot_G01705 [chloroplast] + 0.0170967 prot_G01706 [chloroplast] + 0.0114665 prot_G01724 [chloroplast] + 0.00342562 prot_P56779 [chloroplast] + 0.00150243 prot_P56781 [chloroplast] + 0.0025454 prot_P56782 [chloroplast] + 0.00239724 prot_P56790 [chloroplast] + 0.00163125 prot_P60129 [chloroplast] + 0.00139477 prot_P61839 [chloroplast] + 0.00161446 prot_P62095 [chloroplast] + 0.00152104 prot_P62100 [chloroplast] + 0.00138054 prot_P62109 [chloroplast] + 0.00172321 prot_P62113 [chloroplast] → O2, oxygen [chloroplast] + 4 H+, proton [thylakoidLumen] + 2 Plastoquinol-9 [chloroplast]
   Genes: ATTaz_0_CG10310 and ATTaz_0_CG10360 and ATTaz_0_CG10570 and ATTaz_0_CG10990 and ATTaz_0_CG11200 and ATTaz_0_1G15460 and ATTaz_0_1G42060 and ATTaz_0_1G59500 and ATTaz_0_1G70150 and ATTaz_0_2G13910 and ATTaz_0_2G29660 and ATTaz_0_3G30370 and ATTaz_0_4G14310 and ATTaz_0_5G64940 and AtCg00070 and AtCg00080 and AtCg00220 and AtCg00300 and AtCg00550 and AtCg00560 and AtCg00570 and AtCg00580 and AtCg00690 and AtCg00700

765. photosystem II, EC 1.10.3.9
   2 H2O, water [chloroplast] + 4 H+, proton [chloroplast] + 4 Photon [chloroplast] + 2 Plastoquinone-9 [chloroplast] + 0.00851752 prot_G00277 [chloroplast] + 0.00847227 prot_G00279 [chloroplast] + 0.0043989 prot_G00287 [chloroplast] + 0.00585607 prot_G00307 [chloroplast] + 0.00411388 prot_G00566 [chloroplast] + 0.00354605 prot_G00567 [chloroplast] + 0.00334461 prot_G00915 [chloroplast] + 0.00747528 prot_G01159 [chloroplast] + 0.0106272 prot_G01304 [chloroplast] + 0.0170967 prot_G01597 [chloroplast] + 0.0118793 prot_G01643 [chloroplast] + 0.00340117 prot_G01683 [chloroplast] + 0.0266649 prot_G01705 [chloroplast] + 0.0114665 prot_G01724 [chloroplast] + 0.00342562 prot_P56779 [chloroplast] + 0.00150243 prot_P56781 [chloroplast] + 0.0025454 prot_P56782 [chloroplast] + 0.00239724 prot_P56790 [chloroplast] + 0.00163125 prot_P60129 [chloroplast] + 0.00139477 prot_P61839 [chloroplast] + 0.00161446 prot_P62095 [chloroplast] + 0.00152104 prot_P62100 [chloroplast] + 0.00138054 prot_P62109 [chloroplast] + 0.00172321 prot_P62113 [chloroplast] → O2, oxygen [chloroplast] + 4 H+, proton [thylakoidLumen] + 2 Plastoquinol-9 [chloroplast]
   Genes: ATTaz_0_CG10310 and ATTaz_0_CG10360 and ATTaz_0_CG10560 and ATTaz_0_CG11000 and ATTaz_0_CG11200 and ATTaz_0_1G15460 and ATTaz_0_1G42060 and ATTaz_0_1G59500 and ATTaz_0_1G70150 and ATTaz_0_2G13910 and ATTaz_0_2G29660 and ATTaz_0_3G30370 and ATTaz_0_4G14310 and ATTaz_0_5G64940 and AtCg00070 and AtCg00080 and AtCg00220 and AtCg00300 and AtCg00550 and AtCg00560 and AtCg00570 and AtCg00580 and AtCg00690 and AtCg00700

766. photosystem II, EC 1.10.3.9
   2 H2O, water [chloroplast] + 4 H+, proton [chloroplast] + 4 Photon [chloroplast] + 2 Plastoquinone-9 [chloroplast] + 0.00851752 prot_G00277 [chloroplast] + 0.00847227 prot_G00279 [chloroplast] + 0.0043989 prot_G00287 [chloroplast] + 0.00585607 prot_G00307 [chloroplast] + 0.00411388 prot_G00566 [chloroplast] + 0.00354605 prot_G00567 [chloroplast] + 0.00334461 prot_G00915 [chloroplast] + 0.00747528 prot_G01159 [chloroplast] + 0.0106272 prot_G01304 [chloroplast] + 0.0170967 prot_G01604 [chloroplast] + 0.00340117 prot_G01626 [chloroplast] + 0.0118793 prot_G01643 [chloroplast] + 0.00884852 prot_G01678 [chloroplast] + 0.0266649 prot_G01705 [chloroplast] + 0.00342562 prot_P56779 [chloroplast] + 0.00150243 prot_P56781 [chloroplast] + 0.0025454 prot_P56782 [chloroplast] + 0.00239724 prot_P56790 [chloroplast] + 0.00163125 prot_P60129 [chloroplast] + 0.00139477 prot_P61839 [chloroplast] + 0.00161446 prot_P62095 [chloroplast] + 0.00152104 prot_P62100 [chloroplast] + 0.00138054 prot_P62109 [chloroplast] + 0.00172321 prot_P62113 [chloroplast] → O2, oxygen [chloroplast] + 4 H+, proton [thylakoidLumen] + 2 Plastoquinol-9 [chloroplast]
   Genes: ATTaz_0_CG10250 and ATTaz_0_CG10360 and ATTaz_0_CG10710 and ATTaz_0_CG10850 and ATTaz_0_CG11200 and ATTaz_0_1G15460 and ATTaz_0_1G42060 and ATTaz_0_1G59500 and ATTaz_0_1G70150 and ATTaz_0_2G13910 and ATTaz_0_2G29660 and ATTaz_0_3G30370 and ATTaz_0_4G14310 and ATTaz_0_5G64940 and AtCg00070 and AtCg00080 and AtCg00220 and AtCg00300 and AtCg00550 and AtCg00560 and AtCg00570 and AtCg00580 and AtCg00690 and AtCg00700

767. photosystem II, EC 1.10.3.9
   2 H2O, water [chloroplast] + 4 H+, proton [chloroplast] + 4 Photon [chloroplast] + 2 Plastoquinone-9 [chloroplast] + 0.00851752 prot_G00277 [chloroplast] + 0.00847227 prot_G00279 [chloroplast] + 0.0043989 prot_G00287 [chloroplast] + 0.00585607 prot_G00307 [chloroplast] + 0.00411388 prot_G00566 [chloroplast] + 0.00354605 prot_G00567 [chloroplast] + 0.00334461 prot_G00915 [chloroplast] + 0.00747528 prot_G01159 [chloroplast] + 0.0106272 prot_G01304 [chloroplast] + 0.0170967 prot_G01589 [chloroplast] + 0.0118793 prot_G01643 [chloroplast] + 0.00340117 prot_G01676 [chloroplast] + 0.00884852 prot_G01678 [chloroplast] + 0.0266649 prot_G01705 [chloroplast] + 0.00342562 prot_P56779 [chloroplast] + 0.00150243 prot_P56781 [chloroplast] + 0.0025454 prot_P56782 [chloroplast] + 0.00239724 prot_P56790 [chloroplast] + 0.00163125 prot_P60129 [chloroplast] + 0.00139477 prot_P61839 [chloroplast] + 0.00161446 prot_P62095 [chloroplast] + 0.00152104 prot_P62100 [chloroplast] + 0.00138054 prot_P62109 [chloroplast] + 0.00172321 prot_P62113 [chloroplast] → O2, oxygen [chloroplast] + 4 H+, proton [thylakoidLumen] + 2 Plastoquinol-9 [chloroplast]
   Genes: ATTaz_0_CG10250 and ATTaz_0_CG10360 and ATTaz_0_CG10700 and ATTaz_0_CG10860 and ATTaz_0_CG11200 and ATTaz_0_1G15460 and ATTaz_0_1G42060 and ATTaz_0_1G59500 and ATTaz_0_1G70150 and ATTaz_0_2G13910 and ATTaz_0_2G29660 and ATTaz_0_3G30370 and ATTaz_0_4G14310 and ATTaz_0_5G64940 and AtCg00070 and AtCg00080 and AtCg00220 and AtCg00300 and AtCg00550 and AtCg00560 and AtCg00570 and AtCg00580 and AtCg00690 and AtCg00700

768. photosystem II, EC 1.10.3.9
   2 H2O, water [chloroplast] + 4 H+, proton [chloroplast] + 4 Photon [chloroplast] + 2 Plastoquinone-9 [chloroplast] + 0.00851752 prot_G00277 [chloroplast] + 0.00847227 prot_G00279 [chloroplast] + 0.0043989 prot_G00287 [chloroplast] + 0.00585607 prot_G00307 [chloroplast] + 0.00411388 prot_G00566 [chloroplast] + 0.00354605 prot_G00567 [chloroplast] + 0.00334461 prot_G00915 [chloroplast] + 0.00747528 prot_G01159 [chloroplast] + 0.0106272 prot_G01304 [chloroplast] + 0.00340117 prot_G01624 [chloroplast] + 0.0118793 prot_G01643 [chloroplast] + 0.00884852 prot_G01678 [chloroplast] + 0.0266649 prot_G01705 [chloroplast] + 0.0170967 prot_G01706 [chloroplast] + 0.00342562 prot_P56779 [chloroplast] + 0.00150243 prot_P56781 [chloroplast] + 0.0025454 prot_P56782 [chloroplast] + 0.00239724 prot_P56790 [chloroplast] + 0.00163125 prot_P60129 [chloroplast] + 0.00139477 prot_P61839 [chloroplast] + 0.00161446 prot_P62095 [chloroplast] + 0.00152104 prot_P62100 [chloroplast] + 0.00138054 prot_P62109 [chloroplast] + 0.00172321 prot_P62113 [chloroplast] → O2, oxygen [chloroplast] + 4 H+, proton [thylakoidLumen] + 2 Plastoquinol-9 [chloroplast]
   Genes: ATTaz_0_CG10250 and ATTaz_0_CG10360 and ATTaz_0_CG10570 and ATTaz_0_CG10990 and ATTaz_0_CG11200 and ATTaz_0_1G15460 and ATTaz_0_1G42060 and ATTaz_0_1G59500 and ATTaz_0_1G70150 and ATTaz_0_2G13910 and ATTaz_0_2G29660 and ATTaz_0_3G30370 and ATTaz_0_4G14310 and ATTaz_0_5G64940 and AtCg00070 and AtCg00080 and AtCg00220 and AtCg00300 and AtCg00550 and AtCg00560 and AtCg00570 and AtCg00580 and AtCg00690 and AtCg00700

769. photosystem II, EC 1.10.3.9
   2 H2O, water [chloroplast] + 4 H+, proton [chloroplast] + 4 Photon [chloroplast] + 2 Plastoquinone-9 [chloroplast] + 0.00851752 prot_G00277 [chloroplast] + 0.00847227 prot_G00279 [chloroplast] + 0.0043989 prot_G00287 [chloroplast] + 0.00585607 prot_G00307 [chloroplast] + 0.00411388 prot_G00566 [chloroplast] + 0.00354605 prot_G00567 [chloroplast] + 0.00334461 prot_G00915 [chloroplast] + 0.00747528 prot_G01159 [chloroplast] + 0.0106272 prot_G01304 [chloroplast] + 0.0170967 prot_G01597 [chloroplast] + 0.0118793 prot_G01643 [chloroplast] + 0.00884852 prot_G01678 [chloroplast] + 0.00340117 prot_G01683 [chloroplast] + 0.0266649 prot_G01705 [chloroplast] + 0.00342562 prot_P56779 [chloroplast] + 0.00150243 prot_P56781 [chloroplast] + 0.0025454 prot_P56782 [chloroplast] + 0.00239724 prot_P56790 [chloroplast] + 0.00163125 prot_P60129 [chloroplast] + 0.00139477 prot_P61839 [chloroplast] + 0.00161446 prot_P62095 [chloroplast] + 0.00152104 prot_P62100 [chloroplast] + 0.00138054 prot_P62109 [chloroplast] + 0.00172321 prot_P62113 [chloroplast] → O2, oxygen [chloroplast] + 4 H+, proton [thylakoidLumen] + 2 Plastoquinol-9 [chloroplast]
   Genes: ATTaz_0_CG10250 and ATTaz_0_CG10360 and ATTaz_0_CG10560 and ATTaz_0_CG11000 and ATTaz_0_CG11200 and ATTaz_0_1G15460 and ATTaz_0_1G42060 and ATTaz_0_1G59500 and ATTaz_0_1G70150 and ATTaz_0_2G13910 and ATTaz_0_2G29660 and ATTaz_0_3G30370 and ATTaz_0_4G14310 and ATTaz_0_5G64940 and AtCg00070 and AtCg00080 and AtCg00220 and AtCg00300 and AtCg00550 and AtCg00560 and AtCg00570 and AtCg00580 and AtCg00690 and AtCg00700

770. photosystem II, EC 1.10.3.9
   2 H2O, water [chloroplast] + 4 H+, proton [chloroplast] + 4 Photon [chloroplast] + 2 Plastoquinone-9 [chloroplast] + 0.00851752 prot_G00277 [chloroplast] + 0.00847227 prot_G00279 [chloroplast] + 0.0043989 prot_G00287 [chloroplast] + 0.00585607 prot_G00307 [chloroplast] + 0.00411388 prot_G00566 [chloroplast] + 0.00354605 prot_G00567 [chloroplast] + 0.00334461 prot_G00915 [chloroplast] + 0.00747528 prot_G01159 [chloroplast] + 0.0106272 prot_G01304 [chloroplast] + 0.0170967 prot_G01604 [chloroplast] + 0.00340117 prot_G01624 [chloroplast] + 0.0118793 prot_G01643 [chloroplast] + 0.0266649 prot_G01705 [chloroplast] + 0.0114665 prot_G01724 [chloroplast] + 0.00342562 prot_P56779 [chloroplast] + 0.00150243 prot_P56781 [chloroplast] + 0.0025454 prot_P56782 [chloroplast] + 0.00239724 prot_P56790 [chloroplast] + 0.00163125 prot_P60129 [chloroplast] + 0.00139477 prot_P61839 [chloroplast] + 0.00161446 prot_P62095 [chloroplast] + 0.00152104 prot_P62100 [chloroplast] + 0.00138054 prot_P62109 [chloroplast] + 0.00172321 prot_P62113 [chloroplast] → O2, oxygen [chloroplast] + 4 H+, proton [thylakoidLumen] + 2 Plastoquinol-9 [chloroplast]
   Genes: ATTaz_0_CG10310 and ATTaz_0_CG10360 and ATTaz_0_CG10570 and ATTaz_0_CG10850 and ATTaz_0_CG11200 and ATTaz_0_1G15460 and ATTaz_0_1G42060 and ATTaz_0_1G59500 and ATTaz_0_1G70150 and ATTaz_0_2G13910 and ATTaz_0_2G29660 and ATTaz_0_3G30370 and ATTaz_0_4G14310 and ATTaz_0_5G64940 and AtCg00070 and AtCg00080 and AtCg00220 and AtCg00300 and AtCg00550 and AtCg00560 and AtCg00570 and AtCg00580 and AtCg00690 and AtCg00700

771. photosystem II, EC 1.10.3.9
   2 H2O, water [chloroplast] + 4 H+, proton [chloroplast] + 4 Photon [chloroplast] + 2 Plastoquinone-9 [chloroplast] + 0.00851752 prot_G00277 [chloroplast] + 0.00847227 prot_G00279 [chloroplast] + 0.0043989 prot_G00287 [chloroplast] + 0.00585607 prot_G00307 [chloroplast] + 0.00411388 prot_G00566 [chloroplast] + 0.00354605 prot_G00567 [chloroplast] + 0.00334461 prot_G00915 [chloroplast] + 0.00747528 prot_G01159 [chloroplast] + 0.0106272 prot_G01304 [chloroplast] + 0.0170967 prot_G01597 [chloroplast] + 0.0118793 prot_G01643 [chloroplast] + 0.00340117 prot_G01676 [chloroplast] + 0.0266649 prot_G01705 [chloroplast] + 0.0114665 prot_G01724 [chloroplast] + 0.00342562 prot_P56779 [chloroplast] + 0.00150243 prot_P56781 [chloroplast] + 0.0025454 prot_P56782 [chloroplast] + 0.00239724 prot_P56790 [chloroplast] + 0.00163125 prot_P60129 [chloroplast] + 0.00139477 prot_P61839 [chloroplast] + 0.00161446 prot_P62095 [chloroplast] + 0.00152104 prot_P62100 [chloroplast] + 0.00138054 prot_P62109 [chloroplast] + 0.00172321 prot_P62113 [chloroplast] → O2, oxygen [chloroplast] + 4 H+, proton [thylakoidLumen] + 2 Plastoquinol-9 [chloroplast]
   Genes: ATTaz_0_CG10310 and ATTaz_0_CG10360 and ATTaz_0_CG10560 and ATTaz_0_CG10860 and ATTaz_0_CG11200 and ATTaz_0_1G15460 and ATTaz_0_1G42060 and ATTaz_0_1G59500 and ATTaz_0_1G70150 and ATTaz_0_2G13910 and ATTaz_0_2G29660 and ATTaz_0_3G30370 and ATTaz_0_4G14310 and ATTaz_0_5G64940 and AtCg00070 and AtCg00080 and AtCg00220 and AtCg00300 and AtCg00550 and AtCg00560 and AtCg00570 and AtCg00580 and AtCg00690 and AtCg00700

772. photosystem II, EC 1.10.3.9
   2 H2O, water [chloroplast] + 4 H+, proton [chloroplast] + 4 Photon [chloroplast] + 2 Plastoquinone-9 [chloroplast] + 0.00847227 prot_G00279 [chloroplast] + 0.0043989 prot_G00287 [chloroplast] + 0.00585607 prot_G00307 [chloroplast] + 0.00411388 prot_G00566 [chloroplast] + 0.00354605 prot_G00567 [chloroplast] + 0.00863284 prot_G00585 [chloroplast] + 0.00334461 prot_G00915 [chloroplast] + 0.00721216 prot_G01119 [chloroplast] + 0.0106272 prot_G01304 [chloroplast] + 0.011025 prot_G01648 [chloroplast] + 0.00340117 prot_G01676 [chloroplast] + 0.0266649 prot_G01705 [chloroplast] + 0.0170967 prot_G01706 [chloroplast] + 0.0114665 prot_G01724 [chloroplast] + 0.00342562 prot_P56779 [chloroplast] + 0.00150243 prot_P56781 [chloroplast] + 0.0025454 prot_P56782 [chloroplast] + 0.00239724 prot_P56790 [chloroplast] + 0.00163125 prot_P60129 [chloroplast] + 0.00139477 prot_P61839 [chloroplast] + 0.00161446 prot_P62095 [chloroplast] + 0.00152104 prot_P62100 [chloroplast] + 0.00138054 prot_P62109 [chloroplast] + 0.00172321 prot_P62113 [chloroplast] → O2, oxygen [chloroplast] + 4 H+, proton [thylakoidLumen] + 2 Plastoquinol-9 [chloroplast]
   Genes: ATTaz_0_CG10190 and ATTaz_0_CG10310 and ATTaz_0_CG10360 and ATTaz_0_CG10860 and ATTaz_0_CG10990 and ATTaz_0_1G42060 and ATTaz_0_1G59500 and ATTaz_0_1G70150 and ATTaz_0_2G13910 and ATTaz_0_2G29660 and ATTaz_0_2G29860 and ATTaz_0_3G30370 and ATTaz_0_4G28460 and ATTaz_0_5G64940 and AtCg00070 and AtCg00080 and AtCg00220 and AtCg00300 and AtCg00550 and AtCg00560 and AtCg00570 and AtCg00580 and AtCg00690 and AtCg00700

773. photosystem II, EC 1.10.3.9
   2 H2O, water [chloroplast] + 4 H+, proton [chloroplast] + 4 Photon [chloroplast] + 2 Plastoquinone-9 [chloroplast] + 0.00851752 prot_G00277 [chloroplast] + 0.00847227 prot_G00279 [chloroplast] + 0.0043989 prot_G00287 [chloroplast] + 0.00585607 prot_G00307 [chloroplast] + 0.00411388 prot_G00566 [chloroplast] + 0.00354605 prot_G00567 [chloroplast] + 0.00334461 prot_G00915 [chloroplast] + 0.00747528 prot_G01159 [chloroplast] + 0.0106272 prot_G01304 [chloroplast] + 0.0170967 prot_G01589 [chloroplast] + 0.00340117 prot_G01626 [chloroplast] + 0.0118793 prot_G01643 [chloroplast] + 0.0266649 prot_G01705 [chloroplast] + 0.0114665 prot_G01724 [chloroplast] + 0.00342562 prot_P56779 [chloroplast] + 0.00150243 prot_P56781 [chloroplast] + 0.0025454 prot_P56782 [chloroplast] + 0.00239724 prot_P56790 [chloroplast] + 0.00163125 prot_P60129 [chloroplast] + 0.00139477 prot_P61839 [chloroplast] + 0.00161446 prot_P62095 [chloroplast] + 0.00152104 prot_P62100 [chloroplast] + 0.00138054 prot_P62109 [chloroplast] + 0.00172321 prot_P62113 [chloroplast] → O2, oxygen [chloroplast] + 4 H+, proton [thylakoidLumen] + 2 Plastoquinol-9 [chloroplast]
   Genes: ATTaz_0_CG10310 and ATTaz_0_CG10360 and ATTaz_0_CG10700 and ATTaz_0_CG10710 and ATTaz_0_CG11200 and ATTaz_0_1G15460 and ATTaz_0_1G42060 and ATTaz_0_1G59500 and ATTaz_0_1G70150 and ATTaz_0_2G13910 and ATTaz_0_2G29660 and ATTaz_0_3G30370 and ATTaz_0_4G14310 and ATTaz_0_5G64940 and AtCg00070 and AtCg00080 and AtCg00220 and AtCg00300 and AtCg00550 and AtCg00560 and AtCg00570 and AtCg00580 and AtCg00690 and AtCg00700

774. photosystem II, EC 1.10.3.9
   2 H2O, water [chloroplast] + 4 H+, proton [chloroplast] + 4 Photon [chloroplast] + 2 Plastoquinone-9 [chloroplast] + 0.00851752 prot_G00277 [chloroplast] + 0.00847227 prot_G00279 [chloroplast] + 0.0043989 prot_G00287 [chloroplast] + 0.00585607 prot_G00307 [chloroplast] + 0.00411388 prot_G00566 [chloroplast] + 0.00354605 prot_G00567 [chloroplast] + 0.00334461 prot_G00915 [chloroplast] + 0.00747528 prot_G01159 [chloroplast] + 0.0106272 prot_G01304 [chloroplast] + 0.0170967 prot_G01604 [chloroplast] + 0.00340117 prot_G01624 [chloroplast] + 0.0118793 prot_G01643 [chloroplast] + 0.00884852 prot_G01678 [chloroplast] + 0.0266649 prot_G01705 [chloroplast] + 0.00342562 prot_P56779 [chloroplast] + 0.00150243 prot_P56781 [chloroplast] + 0.0025454 prot_P56782 [chloroplast] + 0.00239724 prot_P56790 [chloroplast] + 0.00163125 prot_P60129 [chloroplast] + 0.00139477 prot_P61839 [chloroplast] + 0.00161446 prot_P62095 [chloroplast] + 0.00152104 prot_P62100 [chloroplast] + 0.00138054 prot_P62109 [chloroplast] + 0.00172321 prot_P62113 [chloroplast] → O2, oxygen [chloroplast] + 4 H+, proton [thylakoidLumen] + 2 Plastoquinol-9 [chloroplast]
   Genes: ATTaz_0_CG10250 and ATTaz_0_CG10360 and ATTaz_0_CG10570 and ATTaz_0_CG10850 and ATTaz_0_CG11200 and ATTaz_0_1G15460 and ATTaz_0_1G42060 and ATTaz_0_1G59500 and ATTaz_0_1G70150 and ATTaz_0_2G13910 and ATTaz_0_2G29660 and ATTaz_0_3G30370 and ATTaz_0_4G14310 and ATTaz_0_5G64940 and AtCg00070 and AtCg00080 and AtCg00220 and AtCg00300 and AtCg00550 and AtCg00560 and AtCg00570 and AtCg00580 and AtCg00690 and AtCg00700

775. photosystem II, EC 1.10.3.9
   2 H2O, water [chloroplast] + 4 H+, proton [chloroplast] + 4 Photon [chloroplast] + 2 Plastoquinone-9 [chloroplast] + 0.00851752 prot_G00277 [chloroplast] + 0.00847227 prot_G00279 [chloroplast] + 0.0043989 prot_G00287 [chloroplast] + 0.00585607 prot_G00307 [chloroplast] + 0.00411388 prot_G00566 [chloroplast] + 0.00354605 prot_G00567 [chloroplast] + 0.00334461 prot_G00915 [chloroplast] + 0.00747528 prot_G01159 [chloroplast] + 0.0106272 prot_G01304 [chloroplast] + 0.0170967 prot_G01597 [chloroplast] + 0.0118793 prot_G01643 [chloroplast] + 0.00340117 prot_G01676 [chloroplast] + 0.00884852 prot_G01678 [chloroplast] + 0.0266649 prot_G01705 [chloroplast] + 0.00342562 prot_P56779 [chloroplast] + 0.00150243 prot_P56781 [chloroplast] + 0.0025454 prot_P56782 [chloroplast] + 0.00239724 prot_P56790 [chloroplast] + 0.00163125 prot_P60129 [chloroplast] + 0.00139477 prot_P61839 [chloroplast] + 0.00161446 prot_P62095 [chloroplast] + 0.00152104 prot_P62100 [chloroplast] + 0.00138054 prot_P62109 [chloroplast] + 0.00172321 prot_P62113 [chloroplast] → O2, oxygen [chloroplast] + 4 H+, proton [thylakoidLumen] + 2 Plastoquinol-9 [chloroplast]
   Genes: ATTaz_0_CG10250 and ATTaz_0_CG10360 and ATTaz_0_CG10560 and ATTaz_0_CG10860 and ATTaz_0_CG11200 and ATTaz_0_1G15460 and ATTaz_0_1G42060 and ATTaz_0_1G59500 and ATTaz_0_1G70150 and ATTaz_0_2G13910 and ATTaz_0_2G29660 and ATTaz_0_3G30370 and ATTaz_0_4G14310 and ATTaz_0_5G64940 and AtCg00070 and AtCg00080 and AtCg00220 and AtCg00300 and AtCg00550 and AtCg00560 and AtCg00570 and AtCg00580 and AtCg00690 and AtCg00700

776. photosystem II, EC 1.10.3.9
   2 H2O, water [chloroplast] + 4 H+, proton [chloroplast] + 4 Photon [chloroplast] + 2 Plastoquinone-9 [chloroplast] + 0.00851752 prot_G00277 [chloroplast] + 0.00847227 prot_G00279 [chloroplast] + 0.0043989 prot_G00287 [chloroplast] + 0.00585607 prot_G00307 [chloroplast] + 0.00411388 prot_G00566 [chloroplast] + 0.00354605 prot_G00567 [chloroplast] + 0.00334461 prot_G00915 [chloroplast] + 0.00747528 prot_G01159 [chloroplast] + 0.0106272 prot_G01304 [chloroplast] + 0.0170967 prot_G01589 [chloroplast] + 0.00340117 prot_G01626 [chloroplast] + 0.0118793 prot_G01643 [chloroplast] + 0.00884852 prot_G01678 [chloroplast] + 0.0266649 prot_G01705 [chloroplast] + 0.00342562 prot_P56779 [chloroplast] + 0.00150243 prot_P56781 [chloroplast] + 0.0025454 prot_P56782 [chloroplast] + 0.00239724 prot_P56790 [chloroplast] + 0.00163125 prot_P60129 [chloroplast] + 0.00139477 prot_P61839 [chloroplast] + 0.00161446 prot_P62095 [chloroplast] + 0.00152104 prot_P62100 [chloroplast] + 0.00138054 prot_P62109 [chloroplast] + 0.00172321 prot_P62113 [chloroplast] → O2, oxygen [chloroplast] + 4 H+, proton [thylakoidLumen] + 2 Plastoquinol-9 [chloroplast]
   Genes: ATTaz_0_CG10250 and ATTaz_0_CG10360 and ATTaz_0_CG10700 and ATTaz_0_CG10710 and ATTaz_0_CG11200 and ATTaz_0_1G15460 and ATTaz_0_1G42060 and ATTaz_0_1G59500 and ATTaz_0_1G70150 and ATTaz_0_2G13910 and ATTaz_0_2G29660 and ATTaz_0_3G30370 and ATTaz_0_4G14310 and ATTaz_0_5G64940 and AtCg00070 and AtCg00080 and AtCg00220 and AtCg00300 and AtCg00550 and AtCg00560 and AtCg00570 and AtCg00580 and AtCg00690 and AtCg00700

777. photosystem II, EC 1.10.3.9
   2 H2O, water [chloroplast] + 4 H+, proton [chloroplast] + 4 Photon [chloroplast] + 2 Plastoquinone-9 [chloroplast] + 0.00851752 prot_G00277 [chloroplast] + 0.00847227 prot_G00279 [chloroplast] + 0.0043989 prot_G00287 [chloroplast] + 0.00585607 prot_G00307 [chloroplast] + 0.00411388 prot_G00566 [chloroplast] + 0.00354605 prot_G00567 [chloroplast] + 0.00334461 prot_G00915 [chloroplast] + 0.00747528 prot_G01159 [chloroplast] + 0.0106272 prot_G01304 [chloroplast] + 0.0170967 prot_G01589 [chloroplast] + 0.00340117 prot_G01624 [chloroplast] + 0.0118793 prot_G01643 [chloroplast] + 0.0266649 prot_G01705 [chloroplast] + 0.0114665 prot_G01724 [chloroplast] + 0.00342562 prot_P56779 [chloroplast] + 0.00150243 prot_P56781 [chloroplast] + 0.0025454 prot_P56782 [chloroplast] + 0.00239724 prot_P56790 [chloroplast] + 0.00163125 prot_P60129 [chloroplast] + 0.00139477 prot_P61839 [chloroplast] + 0.00161446 prot_P62095 [chloroplast] + 0.00152104 prot_P62100 [chloroplast] + 0.00138054 prot_P62109 [chloroplast] + 0.00172321 prot_P62113 [chloroplast] → O2, oxygen [chloroplast] + 4 H+, proton [thylakoidLumen] + 2 Plastoquinol-9 [chloroplast]
   Genes: ATTaz_0_CG10310 and ATTaz_0_CG10360 and ATTaz_0_CG10570 and ATTaz_0_CG10700 and ATTaz_0_CG11200 and ATTaz_0_1G15460 and ATTaz_0_1G42060 and ATTaz_0_1G59500 and ATTaz_0_1G70150 and ATTaz_0_2G13910 and ATTaz_0_2G29660 and ATTaz_0_3G30370 and ATTaz_0_4G14310 and ATTaz_0_5G64940 and AtCg00070 and AtCg00080 and AtCg00220 and AtCg00300 and AtCg00550 and AtCg00560 and AtCg00570 and AtCg00580 and AtCg00690 and AtCg00700